One subsystem of AGORA2 Mycobacterium abscessus M24, a genome-scale metabolic model of Mycobacterium abscessus M24, version 2.01: 3 reactions and 10 genes.
Reactions are grouped by the subsystem they have in other AGORA2 strains.

reaction | equation | compartment | EC | gene rule | PMID
Superoxide Dismutase | 2 H+ + 2 superoxide => Hydrogen peroxide + O2 | cytoplasm | 1.15.1.1 | UUG_RS24295 or UUG_RS23170 | -
hydrogen peroxide reductase (thioredoxin) | Hydrogen peroxide + Reduced thioredoxin => 2 H2O + Oxidized thioredoxin | cytoplasm | 1.11.1.7 | UUG_RS16240 or UUG_RS04060 | -
Hydrogen-Peroxide:Hydrogen-Peroxide Oxidoreductase Ec:1.11.1.6 | 2 Hydrogen peroxide => 2 H2O + O2 | cytoplasm | 1.11.1.6 | UUG_RS01710 or UUG_RS09930 or UUG_RS22925 or UUG_RS22920 or UUG_RS13845 or UUG_RS14140 | -

Subsystem: ROS detoxification